SRR9219911.asm1 (Gibbons-Lab/2021_microbiome_course_data), a genome-scale metabolic model of an organism or community that the file does not name: subsystems with one or two reactions
The model file names no subsystems; reactions are grouped by the subsystem or pathway that their identifiers have in BiGG, VMH, KEGG or MetaCyc, so a group may be only a fragment of its pathway.

Alternate Carbon
- H+ + L-Lactaldehyde + NADPH <-> 1,3-Propanediol + NADP+ in the cytosol. 1,3-propanediol dehydrogenase, encoded by k141_24_70.

Alternate Carbon and Nitrogen source, Dipeptide Metabolism
- 5-Amino-2-oxopentanoate <-> 1-Pyrroline-2-carboxylate + H2O + H+ in the cytosol. 1 Pyrroline 2 carboxylate cyclation, spontaneous (no gene).

Ubiquinone and other terpenoid-quinone biosynthesis
- 2-Oxoglutarate + H+ + Isochorismate <-> 2-Succinyl-6-hydroxy-2,4-cyclohexadiene-1-carboxylate + CO2 + Pyruvate in the cytosol. 2 succinyl 6 hydroxy 2 4 cyclohexadiene 1 carboxylate synthase (EC 2.2.1.9, 2.5.1.64, 4.1.1.71, 4.1.3.-, 4.2.99.20), encoded by k141_16_103.
- All-trans-Heptaprenyl diphosphate + Isopentenyl diphosphate -> All-trans-Octaprenyl diphosphate + Diphosphate in the cytosol. R05611, encoded by k141_35_3.

Aromatic Compounds Degradation, B Ketoadipate pathway
- 3-Oxoadipate + Succinyl-CoA -> 3-Oxoadipyl-CoA + Succinate in the cytosol. 3-oxoadipate CoA-transferase (EC 2.8.3.6), no gene assigned.

Benzoate degradation
- CoA + 3-Oxoadipyl-CoA -> Acetyl-CoA + Succinyl-CoA in the cytosol. 3-oxoadipyl-CoA thiolase (EC 2.3.1.16, 2.3.1.174), encoded by k141_21_281.

Urea cycle and metabolism of amino groups
- 4-Aminobutanal + H2O + NADP+ <-> 4-Aminobutanoate + 2 H+ + NADPH in the cytosol. 4-Aminobutyraldehyde:NAD+ oxidoreductase (EC 1.2.1.3), encoded by k141_24_14.

Aromatic Acid Breakdown
- 4-Hydroxyphenylacetaldehyde + H2O + NAD+ <-> 4-Hydroxyphenylacetate + 2 H+ + NADH in the cytosol. Aldehyde dehydrogenase  4 hydroxyphenylacetaldehyde  NAD (EC 1.2.1.53), encoded by k141_24_14.

Other Amino Acid Metabolism
- 4 Acetamidobutanoate + H2O -> 4-Aminobutanoate + Acetate in the cytosol. 4 acetamidobutyrate deacetylase (EC 3.5.1.63), no gene assigned.
- Choline + NAD+ -> Betaine aldehyde + H+ + NADH in the cytosol. Choline dehydrogenase (EC 1.1.1.1), encoded by k141_17_266 or k141_28_54.

PHB byosynthesis
- Acetoacetyl-CoA + H+ + NADPH <-> (R)-3-Hydroxybutyryl-CoA + NADP+ in the cytosol. Acetoacetyl CoA reductase (EC 1.1.1.36), encoded by k141_16_142.

Aminosugars metabolism
- N-Acetyl-D-glucosamine 6-phosphate <-> N-Acetyl-D-glucosamine 1-phosphate in the cytosol. Phosphoacetylglucosamine mutase (EC 5.4.2.3), encoded by k141_35_36.

Fatty Acid Degradation
- NAD+ + Octanoyl-CoA (n-C8:0CoA) <-> H+ + NADH + Trans-Oct-2-enoyl-CoA in the cytosol. Acyl-CoA dehydrogenase (octanoyl-CoA) (EC 1.3.99.3), no gene assigned.
- ATP + CoA + Tetradecanoate (n-C14:0) -> AMP + Diphosphate + Tetradecanoyl-CoA (n-C14:0CoA) in the cytosol. Fatty acid  CoA ligase  tetradecanoate, encoded by k141_16_101 or k141_33_28.

Riboflavin metabolism
- FMN C17H19N4O9P + H2O -> Phosphate + Riboflavin C17H20N4O6 in the cytosol. Acid phosphatase (FMN) (EC 3.1.3.102, 3.1.3.2), encoded by k141_18_77 or k141_21_69.

Selenoamino acid metabolism
- O-Acetyl-L-serine + Selenide -> Acetate + Selenocysteine in the cytosol. O3-Acetyl-L-serine acetate-lyase (adding hydrogen sulfide), cytosol (EC 2.5.1.47), encoded by k141_17_312.
- NADPH + Selenocysteine -> L-Alanine + NADP+ + Selenide in the cytosol. Selenocysteine lyase (nadph), encoded by k141_35_161 or k141_35_291.

Alternate Carbon, Butanediol Metabolism
- R Acetoin + CoA + NAD+ -> Acetaldehyde + Acetyl-CoA + H+ + NADH in the cytosol. Acetoin dehydrogenase, encoded by k141_21_271 or (k141_17_242 and k141_21_271).

Coenzymes and prosthetic groups
- 5-amino-1-(5-phospho-D-ribosyl)imidazole + H2O -> 4-Amino-5-hydroxymethyl-2-methylpyrimidine + Glycolaldehyde + 0.5 O2 + Phosphate in the cytosol. 4 amino 5 hydroxymethyl 2 methylpyrimidine synthetase, encoded by k141_21_149 or k141_29_3.

IMP Biosynthesis
- 5-amino-1-(5-phospho-D-ribosyl)imidazole + CO2 <-> 5-amino-1-(5-phospho-D-ribosyl)imidazole-4-carboxylate + H+ in the cytosol. Phosphoribosylaminoimidazole carboxylase (EC 4.1.1.21), encoded by k141_17_118 or k141_17_119 or (k141_17_118 and k141_17_119).

Arabinogalactan biosynthesis
- D Arabinose + H+ + NADPH -> Arabl D c + NADP+ in the cytosol. ALDR, no gene assigned.
- Arabl D c + NAD+ -> H+ + NADH + D-Xylulose in the cytosol. AL4D, encoded by k141_16_96.

Stickland Reaction
- (S)-3-Methyl-2-oxopentanoate + L-Glutamate <-> 2-Oxoglutarate + L-Isoleucine in the cytosol. Branched-chain-amino-acid transaminase, encoded by k141_17_113.
- 2-Oxoglutarate + D-Alanine <-> D-Glutamate + Pyruvate in the cytosol. D-alanine transaminase (EC 2.6.1.21), encoded by k141_26_14.

1 2 Propanediol Catabolism
- H+ + NADH + Propanal <-> NAD+ + 1-Propanol in the cytosol. Alcohol dehydrogenase Propanal (EC 1.1.1.1, 1.1.1.2, 1.1.1.202, 1.1.1.21, 1.1.1.51), encoded by k141_17_266 or k141_28_54.
- CoA + NAD+ + Propanal -> H+ + NADH + Propanoyl-CoA in the cytosol. Methylmalonate-semialdehyde dehydrogenase (propanol) (EC 1.2.1.87), encoded by k141_35_122.

Tryptophan metabolism
- H2O + Indole 3 acetaldehyde + NAD+ -> 2 H+ + Indole 3 acetate + NADH in the cytosol. Aldehyde dehydrogenase (indole-3-acetaldehyde, NAD) (EC 1.2.1.3), encoded by k141_24_14 or k141_35_122.
- 2-Oxoglutarate + L-Tryptophan <-> L-Glutamate + Indolepyruvate in the cytosol. Tryptophan transaminase (EC 2.6.1.27), encoded by k141_17_199 or k141_35_142.

Lysine degradation
- H2O + (S)-Methylmalonate semialdehyde + NAD+ <-> 2 H+ + Methylmalonate + NADH in the cytosol. ALDH_1, no gene assigned.
- Glutaryl-CoA mitochondria <-> Crotonoyl-CoA + CO2 + H+ in the cytosol. GCDH, no gene assigned.

Cofactor and Prosthetic Group Biosynthesis, Pantothenate and CoA Biosynthesis
- ATP + H+ + Pantetheine 4'-phosphate -> Dephospho-CoA + Diphosphate in the cytosol. ATP:pantetheine-4'-phosphate adenylyltransferase (EC 2.7.7.3), encoded by k141_35_216.

Pentose and glucuronate interconversions
- L-Arabinose + H+ + NADPH -> L Arabinitol + NADP+ in the cytosol. Arabinose reductase (EC 1.1.1.2, 1.1.1.21), encoded by k141_21_65 or k141_26_49.

ARG transport
- L-Arginine [extracellular space] + Ornithine [cytosol] <-> L-Arginine [cytosol] + Ornithine [extracellular space]. Arginine/ornithine antiporter, encoded by k141_3_6.

Alanine, aspartate and glutamate metabolism
- L-Aspartate + H+ -> L-Alanine + CO2 in the cytosol. Aspartate 4-decarboxylase (EC 4.1.1.12), encoded by k141_38_4.
- Pyruvate + L-Serine -> L-Alanine + Hydroxypyruvate in the cytosol. Serine-pyruvate aminotransferase (EC 2.6.1.51), encoded by k141_18_18.

Alternate Carbon and Nitrogen source, Amines and Polyamines Metabolism
- Betaine aldehyde + H2O + NADP+ -> Glycine betaine + 2 H+ + NADPH in the cytosol. Betaine-aldehyde dehydrogenase (EC 1.2.1.8), encoded by k141_24_14.
- Choline sulfate + H2O -> Choline + H+ + Sulfate in the cytosol. CHOLINE-SULFATASE-RXN (EC 3.1.6.6), no gene assigned.

Cell Envelope Biosynthesis, Cellulose Metabolism
- Cellobiose + H2O -> 2 D-Glucose in the periplasm. Beta glucosidase  periplasmic, encoded by k141_21_162.

ROS Detoxification
- 2 Hydrogen peroxide -> 2 H2O + O2 in the cytosol. Catalase (EC 1.11.1.21, 1.11.1.6), encoded by k141_17_301.
- 2 H+ + 2 Superoxide anion -> Hydrogen peroxide + O2 in the cytosol. Superoxide dismutase (EC 1.15.1.1), encoded by k141_16_118.

Carbon metabolism
- Carbon monoxide + 2 Oxidized ferredoxin + H2O <-> CO2 + 2 Reduced ferredoxin + 2 H+ in the cytosol. MNXR26399, encoded by k141_35_293.

Pyrimidine Biosynthesis
- NADH + Orotate + H+ -> (S)-Dihydroorotate + NAD+ in the cytosol. Dihydoorotic acid dehydrogenase (EC 1.3.1.14), encoded by k141_17_191.

Inositol Metabolism
- D-2,3-Diketo 4-deoxy-epi-inositol + H2O -> 2-Deoxy-5-keto-D-gluconic acid + H+ in the cytosol. D-2,3-Diketo 4-deoxy-epi-inositol dehydratase (EC 3.7.1), encoded by k141_35_123 and k141_35_124.
- CoA + Malonate semialdehyde + NAD+ -> Acetyl-CoA + CO2 + NADH in the cytosol. Methylmalonate-semialdehyde dehydrogenase (malonic semialdehyde) (EC 1.2.1.18, 1.2.1.27), encoded by k141_35_122.

Alternate Carbon, Ascorbate and Aldarate Metabolism
- 2,5-diketo-D-gluconate + H+ + NADPH -> 2-Dehydro-D-gluconate + NADP+ in the cytosol. 2 5 diketo D gluconate reductase, no gene assigned.
- D-Galacturonate + H2O + NAD+ <-> D-Galactarate + 2 H+ + NADH in the cytosol. Galacturonate dehydrogenase, no gene assigned.

Methionine Salvage
- 2,3-diketo-5-methylthio-1-phosphopentane + H2O -> 1,2-Dihydroxy-5-(methylthio)pent-1-en-3-one + Phosphate in the cytosol. Enolase-phosphatase E1 (EC 3.1.3.77), no gene assigned.

Methane metabolism
- Formate + NAD+ -> CO2 + NADH in the cytosol. Formate dehydrogenase (EC 1.2.1.2), encoded by k141_15_87 or k141_21_307 or (k141_21_306 and k141_21_307).

Energy Metabolism
- Formate [periplasm] + 3 H+ [cytosol] + Menaquinone 8 [cytosol] -> CO2 [periplasm] + 2 H+ [periplasm] + Menaquinol 8 [cytosol]. Formate Dehydrogenase (menaquinone-8) (periplasm) 2 protons (EC 1.2.2.1), encoded by k141_21_307.

Phosphate and sulfur
- Flavin mononucleotide reduced C17H21N4O9P + Hexanesulfonate + O2 -> FMN C17H19N4O9P + H2O + H+ + Hexanal + Sulfite in the cytosol. FMN dependent monooxygenase  hexanesulfonate, no gene assigned.
- Flavin mononucleotide reduced C17H21N4O9P + O2 + Taurine -> Aminoacetaldehyde C2H5NO + FMN C17H19N4O9P + H2O + H+ + Sulfite in the cytosol. FMN dependent monooxygenase  taurine, no gene assigned.

Cholesterol metabolism
- Farnesyl diphosphate + Isopentenyl diphosphate -> Geranylgeranyl diphosphate + Diphosphate in the cytosol. Farnesyltranstransferase (EC 2.5.1.29), encoded by k141_14_18 or k141_29_8 or k141_35_258 or k141_35_3.
- Acetoacetyl-CoA + Acetyl-CoA + H2O -> CoA + H+ + Hydroxymethylglutaryl CoA in the cytosol. Hydroxymethylglutaryl CoA synthase (EC 2.3.3.10), encoded by k141_21_280.

Glucan Metabolism
- Beta-1,3/1,4-glucan (Barley, n=4, Glc beta1->3,4 Glc) + 3 H2O -> 4 D-Glucose in the cytosol. Glucan hydrolysis by beta-1,4- and beta-1,3 glucosidase, encoded by k141_21_162.
- Beta-1,3/1,4-glucan (Barley, n=6, Glc beta1->3,4 Glc) + 5 H2O -> 6 D-Glucose in the cytosol. Glucan hydrolysis by beta-1,4- and beta-1,3 glucosidase, encoded by k141_21_162.

Glutathione metabolism
- 2 Reduced glutathione + Hydrogen peroxide -> Oxidized glutathione + 2 H2O in the cytosol. Glutathione peridoxase (EC 1.11.1.9), encoded by k141_33_28.

Hydrogen production
- H+ + NADPH <-> Hydrogen + NADP+ in the cytosol. Bidirectional [NiFe] Hydrogenase (EC 1.12.1.3, 1.12.1.5), encoded by k141_21_306.

Teichoic acid biosynthesis
- All trans Hexaprenyl diphosphate + Isopentenyl diphosphate -> All-trans-Heptaprenyl diphosphate + Diphosphate in the cytosol. Trans-hexaprenyltranstransferase (EC 2.5.1.-), encoded by k141_29_8 or k141_35_3.

Sulfite metabolism
- Mercaptopyruvate + Sulfite -> Pyruvate + Thiosulfate in the cytosol. 3-Mercaptopyruvate:Cyanide Sulfurtransferase, no gene assigned.

ICIT transport
- H+ [extracellular space] + Isocitrate [extracellular space] -> H+ [cytosol] + Isocitrate [cytosol]. Isocitrate transport inout via proton symport, encoded by k141_22_21.

Fatty acid elongation
- Acetyl-CoA + 20 H+ + 7 Malonyl CoA + 14 NADPH -> 7 CO2 + 8 CoA + 6 H2O + Hexadecanoate (n-C16:0) + 14 NADP+ in the cytosol. B-ketoacyl synthetase (palmitate, n-C16:0) (EC 2.3.1.41, 2.3.1.85), encoded by (k141_16_14 and k141_34_44) or (k141_16_13 and k141_16_14 and k141_34_40 and k141_34_41) or (k141_16_14 and k141_17_236 and k141_34_37 and k141_34_40 and k141_34_41 and k141_34_44).

L-alpha-aminoadipic acid (L-AAA) biosynthesis
- 2-Oxoglutarate + L-Lysine <-> L 2 Aminoadipate 6 semialdehyde + L-Glutamate in the cytosol. R00457, no gene assigned.

Laminarine Metabolism
- H2O + Laminaribiose -> 2 D-Glucose in the cytosol. Laminaribiase, encoded by k141_21_162.

Cofactor and Prosthetic Group Biosynthesis, Terpenoid backbone biosynthesis
- 2-C-methyl-D-erythritol 4-phosphate + CTP + H+ -> 4-(cytidine 5'-diphospho)-2-C-methyl-D-erythritol + Diphosphate in the cytosol. 2-C-methyl-D-erythritol 4-phosphate cytidylyltransferase, encoded by k141_35_53.

Inositol phosphate metabolism
- D-Glucose 6-phosphate -> 1D-myo-Inositol 1-phosphate in the cytosol. Myo Inositol 1 phosphate synthase (EC 5.5.1.4), encoded by k141_21_137.

Propanoate metabolism
- CoA + (S)-Methylmalonate semialdehyde + NAD+ -> CO2 + NADH + Propanoyl-CoA in the cytosol. (S)-Methylmalonate semialdehyde:NAD+ oxidoreductase (CoA-propanoylating) (EC 1.2.1.27), encoded by k141_35_122.
- FAD + Propanoyl-CoA <-> FADH2 + Propenoyl-CoA in the cytosol. PPNDH2, encoded by k141_35_122.

Nicotinate and nicotinamide metabolism
- H+ + Nicotinate + 5-Phospho-alpha-D-ribose 1-diphosphate <-> Nicotinate D-ribonucleotide + Diphosphate in the cytosol. NAPRTase (rev) (EC 2.4.2.11), encoded by k141_35_342.

Channel-type facilitator
- Nitrite [cytosol] <-> Nitrite [extracellular space]. Nitrite transport, extracellular, encoded by k141_24_124.
- Zinc [extracellular space] -> Zinc [cytosol]. Cation Diffusion Facilitator (Cdf) Tcdb:2.A.4.2.3, encoded by k141_14_23 or k141_16_122 or k141_28_18.

Nitrite metabolism
- Reduced ferredoxin + 2 H+ + Nitrate -> Oxidized ferredoxin + H2O + Nitrite in the cytosol. NAR_syn_2, encoded by k141_21_307.
- Nitrate + Reduced thioredoxin -> H2O + Nitrite + Oxidized thioredoxin in the cytosol. NTRARz, encoded by k141_33_28.

Other
- H+ + Ammonia <-> Ammonium in the cytosol. Ammomnium proton dissociation, spontaneous (no gene).

Biomass and maintenance functions
- ATP + H2O -> ADP + H+ + Phosphate in the cytosol. Nucleoside-triphosphatase (ATP) (EC 3.6.1.15, 3.6.1.3, 3.6.1.5, 3.6.1.8, 3.6.3.1, 3.6.3.10, 3.6.3.11, 3.6.3.12, 3.6.3.14, 3.6.3.15, 3.6.3.16, 3.6.3.17, 3.6.3.18, 3.6.3.19, 3.6.3.2, 3.6.3.20, 3.6.3.21, 3.6.3.22, 3.6.3.23, 3.6.3.24, 3.6.3.25, 3.6.3.26, 3.6.3.27, 3.6.3.28, 3.6.3.29, 3.6.3.3, 3.6.3.30, 3.6.3.31, 3.6.3.32, 3.6.3.33, 3.6.3.34, 3.6.3.35, 3.6.3.36, 3.6.3.37, 3.6.3.38, 3.6.3.39, 3.6.3.4, 3.6.3.40, 3.6.3.41, 3.6.3.42, 3.6.3.43, 3.6.3.44, 3.6.3.46, 3.6.3.47, 3.6.3.48, 3.6.3.49, 3.6.3.5, 3.6.3.50, 3.6.3.51, 3.6.3.52, 3.6.3.53, 3.6.3.54, 3.6.3.6, 3.6.3.7, 3.6.3.8, 3.6.3.9, 3.6.4.1, 3.6.4.10, 3.6.4.11, 3.6.4.12, 3.6.4.13, 3.6.4.2, 3.6.4.3, 3.6.4.4, 3.6.4.5, 3.6.4.6, 3.6.4.7, 3.6.4.8, 3.6.4.9), encoded by k141_15_108 or k141_21_228.
- ATP + H2O -> ADP + H+ + Phosphate in the cytosol. ATP maintenance requirement (EC 3.6.1.15, 3.6.1.3, 3.6.1.5), no gene assigned.

Photorespiration/Glyoxylate Degredation
- H+ + Oxalate -> CO2 + Formate in the cytosol. Oxalate decarboxylase (EC 4.1.1.2), no gene assigned.

TCA cycle
- ATP + Bicarbonate + Pyruvate -> ADP + H+ + Oxaloacetate + Phosphate in the cytosol. Pyruvate carboxylase (EC 6.4.1.1), encoded by k141_35_221 or (k141_22_31 and k141_34_36).
- Dihydrolipoamide + NAD+ -> H+ + Lipoamide + NADH in the cytosol. Pyruvate dehydrogenase (dihydrolipoamide dehydrogenase) reversible (EC 1.8.1.4), encoded by k141_17_242 or k141_21_273 or k141_26_50.

Gluconeogenesis
- H+ + Lipoamide + Pyruvate -> S-Acetyldihydrolipoamide + CO2 in the cytosol. Pyruvate dehydrogenase (lipoamide) (EC 1.2.4.1), encoded by k141_17_244 or k141_21_272 or (k141_21_272 and k141_21_273).
- S-Acetyldihydrolipoamide + CoA <-> Acetyl-CoA + Dihydrolipoamide in the cytosol. Pyruvate dehydrogenase (dihydrolipoamide) reversible (EC 2.3.1.12, 2.3.1.168), encoded by k141_17_245 or k141_21_272.

Aromatic Compounds Degradation, Phenylacetyl CoA Catabolom
- H2O + Phenethylamine + Pyrroloquinoline-quinone -> Ammonium + Phenylacetaldehyde + Reduced pyrroloquinoline-quinone in the periplasm. Phenethylamine pqq  oxidoreductase  deaminating, no gene assigned.

CoA Biosynthesis
- D-4'-Phosphopantothenate + ATP + L-Cysteine -> N-((R)-4-Phosphopantothenoyl)-L-cysteine + AMP + H+ + Diphosphate in the cytosol. 4'-Phosphopantothenate:L-cysteine ligase (EC 6.3.2.5), encoded by k141_35_368 or k141_35_369.

Translation
- Alpha-D-Ribose 5-phosphate + Uracil -> H2O + Pseudouridine 5 phosphate in the cytosol. Pseudouridylate synthase, encoded by k141_17_183.

Vitamin B6 metabolism
- O2 + Pyridoxine -> Hydrogen peroxide + Pyridoxal in the cytosol. Pyridoxine oxidase (EC 1.1.3.12, 1.4.3.5), no gene assigned.

Raffinose Metabolism
- H2O + Raffinose -> D-Fructose + Melibiose in the cytosol. Raffinose hydrolyzing enzyme (EC 3.2.1.26), encoded by k141_17_296.

MAL transport
- L-Malate [cytosol] + Succinate [extracellular space] <-> L-Malate [extracellular space] + Succinate [cytosol]. SUCMALt, no gene assigned.

Aminosugar metabolism
- H2O + UDP-N-acetyl-D-glucosamine <-> N-Acetyl-D-mannosamine + H+ + UDP in the cytosol. UDP-N-acetyl-D-glucosamine 2-epimerase (Hydrolysis) (EC 3.2.1.183, 5.1.3.14, 5.1.3.7), encoded by k141_17_27 or k141_32_2 or k141_35_46.
- UDP-N-acetyl-D-glucosamine <-> UDP-N-acetyl-D-galactosamine in the cytosol. UDP-N-acetylglucosamine 4-epimerase (EC 5.1.3.2, 5.1.3.7), encoded by k141_34_1 or k141_35_46.

Amino sugar and nucleotide sugar metabolism
- H+ + NADH + UDP-N-acetyl-3-O-(1-carboxyvinyl)-D-glucosamine -> NAD+ + UDP-N-acetylmuramate in the cytosol. UAGHD, encoded by k141_33_22.